One subsystem of Lactobacillus johnsonii N6.2 (Tjmoutinho/Lactobacillus), a genome-scale metabolic model of Lactobacillus johnsonii N6.2: 8 reactions and 6 genes.
The model file names no subsystems; reactions are grouped by the subsystem or pathway that their identifiers have in BiGG, VMH, KEGG or MetaCyc, so a group may be only a fragment of its pathway.

1. alpha,alpha-Trehalose:orthophosphate beta-D-glucosyltransferase, EC 2.4.1.64
   Phosphate + TRHL <-> D-Glucose + beta-D-Glucose 1-phosphate  (cytosol)
   Genes: 1408186_._3_._peg_._228

2. Maltose:phosphate 1-beta-D-glucosyltransferase, EC 2.4.1.8
   Phosphate + Maltose <-> D-Glucose + beta-D-Glucose 1-phosphate  (cytosol)
   Genes: 1408186_._3_._peg_._228

3. Maltodextrin glucosidase (maltotriose), EC 2.4.1.8, 3.2.1.20
   H2O + Amylotriose <-> D-Glucose + Maltose  (cytosol)
   Genes: 1408186_._3_._peg_._226

4. maltose glucohydrolase, EC 3.2.1.20
   H2O + Maltose -> 2 D-Glucose  (cytosol)
   Genes: 1408186_._3_._peg_._226 or 1408186_._3_._peg_._1612

5. beta-D-Glucose 1-phosphate 1,6-phosphomutase, EC 5.4.2.6
   beta-D-Glucose 1-phosphate <-> beta-D-Glucose 6-phosphate  (cytosol)
   Genes: 1408186_._3_._peg_._229 or 1408186_._3_._peg_._229

6. cellobiose glucohydrolase, EC 3.2.1.21
   H2O + CELB -> 2 beta-D-Glucose  (cytosol)
   Genes: 1408186_._3_._peg_._209

7. 3-phospho-D-glyceroyl-phosphate:alpha-D-glucose-1-phosphate 6-phosphotransferase, EC 2.7.1.106
   H+ + Glucose-1-phosphate + 1,3-Bisphospho-D-glycerate <-> 3-Phosphoglycerate + alpha-D-glucose-1,6-biphosphate  (cytosol)
   Genes: 1408186_._3_._peg_._1059

8. cellobiose glucohydrolase, EC 3.2.1.21, 3.2.1.74
   H2O + CELB -> 2 D-Glucose  (cytosol)
   Genes: 1408186_._3_._peg_._209

Subsystem: Starch and sucrose metabolism